Nitrogen metabolism in Gardnerella vaginalis
Subsystem of 2702.194 (emmamglass/bacterialvaginosis_interactions), a genome-scale metabolic model of Gardnerella vaginalis. It holds 3 reactions and 5 genes.
The model file names no subsystems; reactions are grouped by the subsystem or pathway that their identifiers have in BiGG, VMH, KEGG or MetaCyc, so a group may be only a fragment of its pathway.
Identifiers like gvg:HMPREF0421_20757 are KEGG genes, often of other species, which seem to stand in for this genome's matching genes.

1. ATP:carbamate phosphotransferase, EC 2.7.2.2
   Carbamate + ATP <-> ADP + Carbamoylphosphate  (cytosol)
   Genes: gvg:HMPREF0421_20757 or gvg:HMPREF0421_20758 or haxi:HAALTHF_04080n

2. ammonium-hydroxide:NADP+ oxidoreductase, EC 1.7.1.4
   Nitrite + 3 NADH + 4 H+ -> NH4OH + H2O + 3 NAD  (cytosol)
   Genes: mah:MEALZ_2286

3. reduced ferredoxin:dinitrogen oxidoreductase (ATP-hydrolysing), EC 1.18.6.1
   N2 + 16 H2O + 16 ATP + 8 Reducedferredoxin <-> H2 + 16 ADP + 16 Phosphate + 2 NH3 + 6 H+ + 8 Oxidizedferredoxin  (cytosol)
   Genes: cyp:PCC8801_1785